Starch and sucrose metabolism - Polynucleobacter sp. TUM22923
KEGG pathway polt00500
Organism: Polynucleobacter sp. TUM22923 (Prokaryotes > Bacteria > Betaproteobacteria > Polynucleobacter)
Genes are placed on KEGG's reference pathway by orthology. The organism may not use every step.
Only part of this genome's gene assignments is listed here.
Class: Metabolism > Carbohydrate metabolism

[Reactions]
D-Glucose 1-phosphate => UDP-glucose. UTP + D-Glucose 1-phosphate <=> Diphosphate + UDP-glucose (R00289, EC 2.7.7.9). Catalysed by UTP--glucose-1-phosphate uridylyltransferase: galU-1 (TUM22923_14600).
D-Glucose 1-phosphate <=> D-Glucose 6-phosphate (R08639, EC 5.4.2.2). Catalysed by phosphomannomutase / phosphoglucomutase: pgm (TUM22923_05920).
D-Glucose 1-phosphate => CDP-glucose. CTP + D-Glucose 1-phosphate <=> Diphosphate + CDP-glucose (R00956, EC 2.7.7.33). Catalysed by glucose-1-phosphate cytidylyltransferase: ddhA (TUM22923_18160).
D-Glucose 6-phosphate <=> D-Fructose 6-phosphate (R00771, EC 5.3.1.9). Catalysed by glucose-6-phosphate isomerase: pgi (TUM22923_05930).
